One subsystem of AGORA2 Paraclostridium bifermentans ATCC 638, a genome-scale metabolic model of Paraclostridium bifermentans ATCC 638, version 2.01: 154 reactions and 148 genes (part 1 of 2).
Reactions are grouped by the subsystem they have in other AGORA2 strains.

1. 1,2 diacylglycerol transport (extracellular to cytoplasm, n-C18:0)
   1,2-Diacyl-sn-glycerol (dioctadecanoyl, n-C18:0) [extracellular] → 1,2-Diacyl-sn-glycerol (dioctadecanoyl, n-C18:0) [cytoplasm]

2. meso-2,6-Diaminoheptanedioate transport via proton symport, reversible
   meso-2,6-Diaminoheptanedioate [extracellular] + proton [extracellular] ⇌ meso-2,6-Diaminoheptanedioate [cytoplasm] + proton [cytoplasm]

3. Acetaldehyde Reversible Transport
   Acetaldehyde [extracellular] ⇌ Acetaldehyde [cytoplasm]

4. N-Acetyl-D-glucosamine transport via PEP:Pyr PTS, EC 2.7.1.69
   N-acetyl-D-glucosamine [extracellular] + Phosphoenolpyruvate [cytoplasm] → N-acetyl-D-glucosamine 6-phosphate(2-) [cytoplasm] + Pyruvate [cytoplasm]
   Genes: Paraclostridium_bifermentans_ATCC_638__.RAST.CDS.1380 and unknown gene and Paraclostridium_bifermentans_ATCC_638__.RAST.CDS.2784 and Paraclostridium_bifermentans_ATCC_638__.RAST.CDS.1380

5. acetate transporter
   Acetate [extracellular] ⇌ Acetate [cytoplasm]

6. Adenosine Transport Cnt3
   Adenosine [extracellular] + proton [extracellular] ⇌ Adenosine [cytoplasm] + proton [cytoplasm]
   Genes: Paraclostridium_bifermentans_ATCC_638__.RAST.CDS.1814 or Paraclostridium_bifermentans_ATCC_638__.RAST.CDS.1798

7. Adenosylcobalamin transport via ABC system
   Adenosylcobalamin [extracellular] + ATP [cytoplasm] + Water [cytoplasm] → Adenosylcobalamin [cytoplasm] + ADP [cytoplasm] + proton [cytoplasm] + hydrogenphosphate [cytoplasm]
   Genes: (Paraclostridium_bifermentans_ATCC_638__.RAST.CDS.2252 or Paraclostridium_bifermentans_ATCC_638__.RAST.CDS.975 or Paraclostridium_bifermentans_ATCC_638__.RAST.CDS.2226) and (Paraclostridium_bifermentans_ATCC_638__.RAST.CDS.974 or Paraclostridium_bifermentans_ATCC_638__.RAST.CDS.2227 or Paraclostridium_bifermentans_ATCC_638__.RAST.CDS.2253) and (Paraclostridium_bifermentans_ATCC_638__.RAST.CDS.973 or Paraclostridium_bifermentans_ATCC_638__.RAST.CDS.2228)

8. L-alanyl-L-aspartate transport via ABC system
   L-alanyl-L-aspartate [extracellular] + ATP [cytoplasm] + Water [cytoplasm] → ADP [cytoplasm] + L-alanyl-L-aspartate [cytoplasm] + proton [cytoplasm] + hydrogenphosphate [cytoplasm]
   Genes: Paraclostridium_bifermentans_ATCC_638__.RAST.CDS.2195 or Paraclostridium_bifermentans_ATCC_638__.RAST.CDS.2289 or Paraclostridium_bifermentans_ATCC_638__.RAST.CDS.2290 or Paraclostridium_bifermentans_ATCC_638__.RAST.CDS.3065 or Paraclostridium_bifermentans_ATCC_638__.RAST.CDS.3063 or Paraclostridium_bifermentans_ATCC_638__.RAST.CDS.2197 or Paraclostridium_bifermentans_ATCC_638__.RAST.CDS.2291 or Paraclostridium_bifermentans_ATCC_638__.RAST.CDS.3064 or Paraclostridium_bifermentans_ATCC_638__.RAST.CDS.2196 or Paraclostridium_bifermentans_ATCC_638__.RAST.CDS.962 or Paraclostridium_bifermentans_ATCC_638__.RAST.CDS.2293 or Paraclostridium_bifermentans_ATCC_638__.RAST.CDS.3060 or Paraclostridium_bifermentans_ATCC_638__.RAST.CDS.2133 or Paraclostridium_bifermentans_ATCC_638__.RAST.CDS.3059 or Paraclostridium_bifermentans_ATCC_638__.RAST.CDS.2199 or Paraclostridium_bifermentans_ATCC_638__.RAST.CDS.1757 or Paraclostridium_bifermentans_ATCC_638__.RAST.CDS.1363 or Paraclostridium_bifermentans_ATCC_638__.RAST.CDS.1018

9. L-alanyl-L-glutamine transport via ABC system
   L-alanyl-L-glutamine [extracellular] + ATP [cytoplasm] + Water [cytoplasm] → ADP [cytoplasm] + L-alanyl-L-glutamine [cytoplasm] + proton [cytoplasm] + hydrogenphosphate [cytoplasm]
   Genes: Paraclostridium_bifermentans_ATCC_638__.RAST.CDS.3065 or Paraclostridium_bifermentans_ATCC_638__.RAST.CDS.2290 or Paraclostridium_bifermentans_ATCC_638__.RAST.CDS.2289 or Paraclostridium_bifermentans_ATCC_638__.RAST.CDS.2195 or Paraclostridium_bifermentans_ATCC_638__.RAST.CDS.3063 or Paraclostridium_bifermentans_ATCC_638__.RAST.CDS.2197 or Paraclostridium_bifermentans_ATCC_638__.RAST.CDS.2291 or Paraclostridium_bifermentans_ATCC_638__.RAST.CDS.2196 or Paraclostridium_bifermentans_ATCC_638__.RAST.CDS.3064 or Paraclostridium_bifermentans_ATCC_638__.RAST.CDS.962 or Paraclostridium_bifermentans_ATCC_638__.RAST.CDS.1363 or Paraclostridium_bifermentans_ATCC_638__.RAST.CDS.1018 or Paraclostridium_bifermentans_ATCC_638__.RAST.CDS.2199 or Paraclostridium_bifermentans_ATCC_638__.RAST.CDS.1757 or Paraclostridium_bifermentans_ATCC_638__.RAST.CDS.2293 or Paraclostridium_bifermentans_ATCC_638__.RAST.CDS.3059 or Paraclostridium_bifermentans_ATCC_638__.RAST.CDS.2133 or Paraclostridium_bifermentans_ATCC_638__.RAST.CDS.3060

10. L-alanyl-L-glutamate transport via ABC system
   L-alanyl-L-glutamate [extracellular] + ATP [cytoplasm] + Water [cytoplasm] → ADP [cytoplasm] + L-alanyl-L-glutamate [cytoplasm] + proton [cytoplasm] + hydrogenphosphate [cytoplasm]
   Genes: Paraclostridium_bifermentans_ATCC_638__.RAST.CDS.2195 or Paraclostridium_bifermentans_ATCC_638__.RAST.CDS.2290 or Paraclostridium_bifermentans_ATCC_638__.RAST.CDS.2289 or Paraclostridium_bifermentans_ATCC_638__.RAST.CDS.3065 or Paraclostridium_bifermentans_ATCC_638__.RAST.CDS.2291 or Paraclostridium_bifermentans_ATCC_638__.RAST.CDS.2197 or Paraclostridium_bifermentans_ATCC_638__.RAST.CDS.3063 or Paraclostridium_bifermentans_ATCC_638__.RAST.CDS.3064 or Paraclostridium_bifermentans_ATCC_638__.RAST.CDS.2196 or Paraclostridium_bifermentans_ATCC_638__.RAST.CDS.962 or Paraclostridium_bifermentans_ATCC_638__.RAST.CDS.1363 or Paraclostridium_bifermentans_ATCC_638__.RAST.CDS.1018 or Paraclostridium_bifermentans_ATCC_638__.RAST.CDS.2199 or Paraclostridium_bifermentans_ATCC_638__.RAST.CDS.1757 or Paraclostridium_bifermentans_ATCC_638__.RAST.CDS.2293 or Paraclostridium_bifermentans_ATCC_638__.RAST.CDS.3059 or Paraclostridium_bifermentans_ATCC_638__.RAST.CDS.3060 or Paraclostridium_bifermentans_ATCC_638__.RAST.CDS.2133

11. L-alanylglycine transport via ABC system
   L-alanylglycine [extracellular] + ATP [cytoplasm] + Water [cytoplasm] → ADP [cytoplasm] + L-alanylglycine [cytoplasm] + proton [cytoplasm] + hydrogenphosphate [cytoplasm]
   Genes: Paraclostridium_bifermentans_ATCC_638__.RAST.CDS.2290 or Paraclostridium_bifermentans_ATCC_638__.RAST.CDS.2289 or Paraclostridium_bifermentans_ATCC_638__.RAST.CDS.2195 or Paraclostridium_bifermentans_ATCC_638__.RAST.CDS.3065 or Paraclostridium_bifermentans_ATCC_638__.RAST.CDS.2291 or Paraclostridium_bifermentans_ATCC_638__.RAST.CDS.2197 or Paraclostridium_bifermentans_ATCC_638__.RAST.CDS.3063 or Paraclostridium_bifermentans_ATCC_638__.RAST.CDS.2196 or Paraclostridium_bifermentans_ATCC_638__.RAST.CDS.3064 or Paraclostridium_bifermentans_ATCC_638__.RAST.CDS.962 or Paraclostridium_bifermentans_ATCC_638__.RAST.CDS.1757 or Paraclostridium_bifermentans_ATCC_638__.RAST.CDS.2199 or Paraclostridium_bifermentans_ATCC_638__.RAST.CDS.1018 or Paraclostridium_bifermentans_ATCC_638__.RAST.CDS.1363 or Paraclostridium_bifermentans_ATCC_638__.RAST.CDS.2133 or Paraclostridium_bifermentans_ATCC_638__.RAST.CDS.3060 or Paraclostridium_bifermentans_ATCC_638__.RAST.CDS.3059 or Paraclostridium_bifermentans_ATCC_638__.RAST.CDS.2293

12. L-alanyl-L-histidine transport via ABC system
   L-alanyl-L-histidine [extracellular] + ATP [cytoplasm] + Water [cytoplasm] → ADP [cytoplasm] + L-alanyl-L-histidine [cytoplasm] + proton [cytoplasm] + hydrogenphosphate [cytoplasm]
   Genes: Paraclostridium_bifermentans_ATCC_638__.RAST.CDS.2290 or Paraclostridium_bifermentans_ATCC_638__.RAST.CDS.2289 or Paraclostridium_bifermentans_ATCC_638__.RAST.CDS.2195 or Paraclostridium_bifermentans_ATCC_638__.RAST.CDS.3065 or Paraclostridium_bifermentans_ATCC_638__.RAST.CDS.3063 or Paraclostridium_bifermentans_ATCC_638__.RAST.CDS.2291 or Paraclostridium_bifermentans_ATCC_638__.RAST.CDS.2197 or Paraclostridium_bifermentans_ATCC_638__.RAST.CDS.2196 or Paraclostridium_bifermentans_ATCC_638__.RAST.CDS.3064 or Paraclostridium_bifermentans_ATCC_638__.RAST.CDS.962 or Paraclostridium_bifermentans_ATCC_638__.RAST.CDS.3060 or Paraclostridium_bifermentans_ATCC_638__.RAST.CDS.2133 or Paraclostridium_bifermentans_ATCC_638__.RAST.CDS.3059 or Paraclostridium_bifermentans_ATCC_638__.RAST.CDS.2293 or Paraclostridium_bifermentans_ATCC_638__.RAST.CDS.1018 or Paraclostridium_bifermentans_ATCC_638__.RAST.CDS.1363 or Paraclostridium_bifermentans_ATCC_638__.RAST.CDS.1757 or Paraclostridium_bifermentans_ATCC_638__.RAST.CDS.2199

13. L-alanyl-L-leucine transport via ABC system
   L-alanyl-L-leucine [extracellular] + ATP [cytoplasm] + Water [cytoplasm] → ADP [cytoplasm] + L-alanyl-L-leucine [cytoplasm] + proton [cytoplasm] + hydrogenphosphate [cytoplasm]
   Genes: Paraclostridium_bifermentans_ATCC_638__.RAST.CDS.2195 or Paraclostridium_bifermentans_ATCC_638__.RAST.CDS.2289 or Paraclostridium_bifermentans_ATCC_638__.RAST.CDS.2290 or Paraclostridium_bifermentans_ATCC_638__.RAST.CDS.3065 or Paraclostridium_bifermentans_ATCC_638__.RAST.CDS.2197 or Paraclostridium_bifermentans_ATCC_638__.RAST.CDS.2291 or Paraclostridium_bifermentans_ATCC_638__.RAST.CDS.3063 or Paraclostridium_bifermentans_ATCC_638__.RAST.CDS.2196 or Paraclostridium_bifermentans_ATCC_638__.RAST.CDS.3064 or Paraclostridium_bifermentans_ATCC_638__.RAST.CDS.962 or Paraclostridium_bifermentans_ATCC_638__.RAST.CDS.2133 or Paraclostridium_bifermentans_ATCC_638__.RAST.CDS.3060 or Paraclostridium_bifermentans_ATCC_638__.RAST.CDS.3059 or Paraclostridium_bifermentans_ATCC_638__.RAST.CDS.2293 or Paraclostridium_bifermentans_ATCC_638__.RAST.CDS.1757 or Paraclostridium_bifermentans_ATCC_638__.RAST.CDS.2199 or Paraclostridium_bifermentans_ATCC_638__.RAST.CDS.1018 or Paraclostridium_bifermentans_ATCC_638__.RAST.CDS.1363

14. L-alanyl-L-threonine transport via ABC system
   L-alanyl-L-threonine [extracellular] + ATP [cytoplasm] + Water [cytoplasm] → ADP [cytoplasm] + L-alanyl-L-threonine [cytoplasm] + proton [cytoplasm] + hydrogenphosphate [cytoplasm]
   Genes: Paraclostridium_bifermentans_ATCC_638__.RAST.CDS.2195 or Paraclostridium_bifermentans_ATCC_638__.RAST.CDS.2290 or Paraclostridium_bifermentans_ATCC_638__.RAST.CDS.2289 or Paraclostridium_bifermentans_ATCC_638__.RAST.CDS.3065 or Paraclostridium_bifermentans_ATCC_638__.RAST.CDS.2291 or Paraclostridium_bifermentans_ATCC_638__.RAST.CDS.2197 or Paraclostridium_bifermentans_ATCC_638__.RAST.CDS.3063 or Paraclostridium_bifermentans_ATCC_638__.RAST.CDS.3064 or Paraclostridium_bifermentans_ATCC_638__.RAST.CDS.2196 or Paraclostridium_bifermentans_ATCC_638__.RAST.CDS.962 or Paraclostridium_bifermentans_ATCC_638__.RAST.CDS.3060 or Paraclostridium_bifermentans_ATCC_638__.RAST.CDS.2133 or Paraclostridium_bifermentans_ATCC_638__.RAST.CDS.3059 or Paraclostridium_bifermentans_ATCC_638__.RAST.CDS.2293 or Paraclostridium_bifermentans_ATCC_638__.RAST.CDS.1757 or Paraclostridium_bifermentans_ATCC_638__.RAST.CDS.2199 or Paraclostridium_bifermentans_ATCC_638__.RAST.CDS.1018 or Paraclostridium_bifermentans_ATCC_638__.RAST.CDS.1363

15. L-alanine transport in via proton symport
   L-alanine [extracellular] + proton [extracellular] → L-alanine [cytoplasm] + proton [cytoplasm]
   Genes: Paraclostridium_bifermentans_ATCC_638__.RAST.CDS.1314

16. Alanine-Sodium symporter
   L-alanine [extracellular] + Sodium [extracellular] ⇌ L-alanine [cytoplasm] + Sodium [cytoplasm]
   Genes: Paraclostridium_bifermentans_ATCC_638__.RAST.CDS.955

17. arbutin transport via PEP:Pyr PTS
   Arbutin [extracellular] + Phosphoenolpyruvate [cytoplasm] → Arbutin 6-phosphate [cytoplasm] + Pyruvate [cytoplasm]
   Genes: unknown genes and Paraclostridium_bifermentans_ATCC_638__.RAST.CDS.2784 and unknown genes

18. L-arabinose transport via ABC system, EC 3.6.3.17
   L-arabinose [extracellular] + ATP [cytoplasm] + Water [cytoplasm] → ADP [cytoplasm] + L-arabinose [cytoplasm] + proton [cytoplasm] + hydrogenphosphate [cytoplasm]
   Genes: (Paraclostridium_bifermentans_ATCC_638__.RAST.CDS.771 and unknown gene and Paraclostridium_bifermentans_ATCC_638__.RAST.CDS.770) or Paraclostridium_bifermentans_ATCC_638__.RAST.CDS.863

19. L arginine transport in via proton symport
   L-arginine [extracellular] + proton [extracellular] → L-arginine [cytoplasm] + proton [cytoplasm]

20. Y+Lat2 Utilized Transport
   L-arginine [extracellular] + Ornithine [cytoplasm] ⇌ L-arginine [cytoplasm] + Ornithine [extracellular]
   Genes: Paraclostridium_bifermentans_ATCC_638__.RAST.CDS.1876 or Paraclostridium_bifermentans_ATCC_638__.RAST.CDS.2240 or Paraclostridium_bifermentans_ATCC_638__.RAST.CDS.2330 or Paraclostridium_bifermentans_ATCC_638__.RAST.CDS.1652 or Paraclostridium_bifermentans_ATCC_638__.RAST.CDS.1786 or Paraclostridium_bifermentans_ATCC_638__.RAST.CDS.1663

21. arsenobetaine transport in via proton symport
   Arsenobetaine [extracellular] + proton [extracellular] ⇌ Arsenobetaine [cytoplasm] + proton [cytoplasm]
   Genes: Paraclostridium_bifermentans_ATCC_638__.RAST.CDS.1176 or Paraclostridium_bifermentans_ATCC_638__.RAST.CDS.2115

22. arsenite transport via diffusion
   arsenite [extracellular] ⇌ arsenite [cytoplasm]
   Genes: Paraclostridium_bifermentans_ATCC_638__.RAST.CDS.1939 or Paraclostridium_bifermentans_ATCC_638__.RAST.CDS.1142

23. Arsenate transport via permease
   arsenate [extracellular] ⇌ arsenate [cytoplasm]
   Genes: Paraclostridium_bifermentans_ATCC_638__.RAST.CDS.1939 or Paraclostridium_bifermentans_ATCC_638__.RAST.CDS.1142

24. L-aspartate reversible transport via proton symport
   L-aspartate [extracellular] + proton [extracellular] ⇌ L-aspartate [cytoplasm] + proton [cytoplasm]

25. Transport of (R)-3-hydroxybutanoate [extraorganism-cytosol](passive)
   (R)-3-hydroxybutyrate [extracellular] ⇌ (R)-3-hydroxybutyrate [cytoplasm]
   Genes: Paraclostridium_bifermentans_ATCC_638__.RAST.CDS.3229

26. Biotin transport via ABC system
   ATP [cytoplasm] + Biotin [extracellular] + Water [cytoplasm] → ADP [cytoplasm] + Biotin [cytoplasm] + proton [cytoplasm] + hydrogenphosphate [cytoplasm]
   Genes: Paraclostridium_bifermentans_ATCC_638__.RAST.CDS.2322

27. butanesulfonate transport via ABC system
   ATP [cytoplasm] + butanesulfonate [extracellular] + Water [cytoplasm] → ADP [cytoplasm] + butanesulfonate [cytoplasm] + proton [cytoplasm] + hydrogenphosphate [cytoplasm]
   Genes: unknown genes and Paraclostridium_bifermentans_ATCC_638__.RAST.CDS.2568

28. Calcium transport via proton antiport, irreversible
   calcium(2+) [extracellular] + proton [cytoplasm] → calcium(2+) [cytoplasm] + proton [extracellular]
   Genes: Paraclostridium_bifermentans_ATCC_638__.RAST.CDS.1085

29. Cob(1)alamin transport via ABC system, EC 3.6.3.33
   ATP [cytoplasm] + Cob(I)alamin [extracellular] + Water [cytoplasm] → ADP [cytoplasm] + Cob(I)alamin [cytoplasm] + proton [cytoplasm] + hydrogenphosphate [cytoplasm]
   Genes: unknown gene and (Paraclostridium_bifermentans_ATCC_638__.RAST.CDS.975 or Paraclostridium_bifermentans_ATCC_638__.RAST.CDS.2252 or Paraclostridium_bifermentans_ATCC_638__.RAST.CDS.2226) and (Paraclostridium_bifermentans_ATCC_638__.RAST.CDS.2227 or Paraclostridium_bifermentans_ATCC_638__.RAST.CDS.2253 or Paraclostridium_bifermentans_ATCC_638__.RAST.CDS.974) and (Paraclostridium_bifermentans_ATCC_638__.RAST.CDS.2228 or Paraclostridium_bifermentans_ATCC_638__.RAST.CDS.973)

30. Cob(II)alamin transport via ABC system
   ATP [cytoplasm] + Cob(II)alamin [extracellular] + Water [cytoplasm] → ADP [cytoplasm] + Cob(II)alamin [cytoplasm] + proton [cytoplasm] + hydrogenphosphate [cytoplasm]
   Genes: (Paraclostridium_bifermentans_ATCC_638__.RAST.CDS.2228 or Paraclostridium_bifermentans_ATCC_638__.RAST.CDS.973) and (Paraclostridium_bifermentans_ATCC_638__.RAST.CDS.2253 or Paraclostridium_bifermentans_ATCC_638__.RAST.CDS.2227 or Paraclostridium_bifermentans_ATCC_638__.RAST.CDS.974) and (Paraclostridium_bifermentans_ATCC_638__.RAST.CDS.2226 or Paraclostridium_bifermentans_ATCC_638__.RAST.CDS.2252 or Paraclostridium_bifermentans_ATCC_638__.RAST.CDS.975)

31. cadmium transport out via ABC system, EC 3.6.3.3, 3.6.3.46
   ATP [cytoplasm] + Cadmium [cytoplasm] + Water [cytoplasm] → ADP [cytoplasm] + Cadmium [extracellular] + proton [cytoplasm] + hydrogenphosphate [cytoplasm]
   Genes: Paraclostridium_bifermentans_ATCC_638__.RAST.CDS.2202 or Paraclostridium_bifermentans_ATCC_638__.RAST.CDS.1721 or Paraclostridium_bifermentans_ATCC_638__.RAST.CDS.218

32. cellobiose transport via PEPPyr PTS
   cellobiose [extracellular] + Phosphoenolpyruvate [cytoplasm] → 6-Phospho-beta-D-glucosyl-(1,4)-D-glucose [cytoplasm] + Pyruvate [cytoplasm]
   Genes: ((Paraclostridium_bifermentans_ATCC_638__.RAST.CDS.907 or Paraclostridium_bifermentans_ATCC_638__.RAST.CDS.411 or Paraclostridium_bifermentans_ATCC_638__.RAST.CDS.440) and (Paraclostridium_bifermentans_ATCC_638__.RAST.CDS.2159 or Paraclostridium_bifermentans_ATCC_638__.RAST.CDS.2157)) or Paraclostridium_bifermentans_ATCC_638__.RAST.CDS.2156

33. L-cysteinylglycine transport via ABC system
   ATP [cytoplasm] + L-cysteinylglycine [extracellular] + Water [cytoplasm] → ADP [cytoplasm] + L-cysteinylglycine [cytoplasm] + proton [cytoplasm] + hydrogenphosphate [cytoplasm]
   Genes: Paraclostridium_bifermentans_ATCC_638__.RAST.CDS.2195 or Paraclostridium_bifermentans_ATCC_638__.RAST.CDS.2290 or Paraclostridium_bifermentans_ATCC_638__.RAST.CDS.2289 or Paraclostridium_bifermentans_ATCC_638__.RAST.CDS.3065 or Paraclostridium_bifermentans_ATCC_638__.RAST.CDS.2291 or Paraclostridium_bifermentans_ATCC_638__.RAST.CDS.2197 or Paraclostridium_bifermentans_ATCC_638__.RAST.CDS.3063 or Paraclostridium_bifermentans_ATCC_638__.RAST.CDS.3064 or Paraclostridium_bifermentans_ATCC_638__.RAST.CDS.2196 or Paraclostridium_bifermentans_ATCC_638__.RAST.CDS.962 or Paraclostridium_bifermentans_ATCC_638__.RAST.CDS.1757 or Paraclostridium_bifermentans_ATCC_638__.RAST.CDS.2199 or Paraclostridium_bifermentans_ATCC_638__.RAST.CDS.1018 or Paraclostridium_bifermentans_ATCC_638__.RAST.CDS.1363 or Paraclostridium_bifermentans_ATCC_638__.RAST.CDS.3060 or Paraclostridium_bifermentans_ATCC_638__.RAST.CDS.2133 or Paraclostridium_bifermentans_ATCC_638__.RAST.CDS.3059 or Paraclostridium_bifermentans_ATCC_638__.RAST.CDS.2293

34. CO2 Transporter via Diffusion
   Carbon dioxide [extracellular] ⇌ Carbon dioxide [cytoplasm]

35. cobalt transport in/out via permease (no H+)
   Co2+ [cytoplasm] ⇌ Co2+ [extracellular]
   Genes: Paraclostridium_bifermentans_ATCC_638__.RAST.CDS.1688

36. chromate transport out via proton antiport
   chromate [cytoplasm] + proton [extracellular] ⇌ chromate [extracellular] + proton [cytoplasm]
   Genes: Paraclostridium_bifermentans_ATCC_638__.RAST.CDS.3022 or Paraclostridium_bifermentans_ATCC_638__.RAST.CDS.3021

37. Cytidine Transport in via Proton Symport, Reversible
   Cytidine [extracellular] + proton [extracellular] ⇌ Cytidine [cytoplasm] + proton [cytoplasm]
   Genes: Paraclostridium_bifermentans_ATCC_638__.RAST.CDS.1798 or Paraclostridium_bifermentans_ATCC_638__.RAST.CDS.1814

38. deoxyadenosine transport in via proton symport reversible
   2-deoxyadenosine [extracellular] + proton [extracellular] ⇌ 2-deoxyadenosine [cytoplasm] + proton [cytoplasm]
   Genes: (Paraclostridium_bifermentans_ATCC_638__.RAST.CDS.1798 or Paraclostridium_bifermentans_ATCC_638__.RAST.CDS.1814) and unknown gene

39. D-Alanine Transport via Proton Symport
   D-alanine [extracellular] + proton [extracellular] ⇌ D-alanine [cytoplasm] + proton [cytoplasm]
   Genes: Paraclostridium_bifermentans_ATCC_638__.RAST.CDS.1314

40. deoxycytidine transport in via proton symport reversible
   Deoxycytidine [extracellular] + proton [extracellular] ⇌ Deoxycytidine [cytoplasm] + proton [cytoplasm]
   Genes: Paraclostridium_bifermentans_ATCC_638__.RAST.CDS.1814 or Paraclostridium_bifermentans_ATCC_638__.RAST.CDS.1798

41. deoxyguanosine transport in via proton symport
   Deoxyguanosine [extracellular] + proton [extracellular] → Deoxyguanosine [cytoplasm] + proton [cytoplasm]
   Genes: Paraclostridium_bifermentans_ATCC_638__.RAST.CDS.1798 or Paraclostridium_bifermentans_ATCC_638__.RAST.CDS.1814

42. deoxyinosine transport in via proton symport
   Deoxyinosine [extracellular] + proton [extracellular] → Deoxyinosine [cytoplasm] + proton [cytoplasm]
   Genes: Paraclostridium_bifermentans_ATCC_638__.RAST.CDS.1814 or Paraclostridium_bifermentans_ATCC_638__.RAST.CDS.1798

43. Deoxyribose transport via ABC system
   ATP [cytoplasm] + 2-deoxy-D-ribose [extracellular] + Water [cytoplasm] → ADP [cytoplasm] + 2-deoxy-D-ribose [cytoplasm] + proton [cytoplasm] + hydrogenphosphate [cytoplasm]
   Genes: Paraclostridium_bifermentans_ATCC_638__.RAST.CDS.1538 and Paraclostridium_bifermentans_ATCC_638__.RAST.CDS.1537 and Paraclostridium_bifermentans_ATCC_638__.RAST.CDS.1539 and (Paraclostridium_bifermentans_ATCC_638__.RAST.CDS.2058 or Paraclostridium_bifermentans_ATCC_638__.RAST.CDS.1536)

44. deoxyuridine transport in via proton symport
   Deoxyuridine [extracellular] + proton [extracellular] → Deoxyuridine [cytoplasm] + proton [cytoplasm]
   Genes: Paraclostridium_bifermentans_ATCC_638__.RAST.CDS.1814 or Paraclostridium_bifermentans_ATCC_638__.RAST.CDS.1798

45. D-Lactate Transport via Proton Symport
   proton [extracellular] + D-lactate [extracellular] ⇌ proton [cytoplasm] + D-lactate [cytoplasm]

46. Ethanolamine transport in via proton symport
   Ethanolamine [extracellular] + proton [extracellular] → Ethanolamine [cytoplasm] + proton [cytoplasm]
   Genes: Paraclostridium_bifermentans_ATCC_638__.RAST.CDS.1116

47. ethanesulfonate transport via ABC system
   ATP [cytoplasm] + ethanesulfonate [extracellular] + Water [cytoplasm] → ADP [cytoplasm] + ethanesulfonate [cytoplasm] + proton [cytoplasm] + hydrogenphosphate [cytoplasm]
   Genes: unknown gene and Paraclostridium_bifermentans_ATCC_638__.RAST.CDS.2568 and unknown gene

48. ethanol reversible transport via proton symport
   Ethanol [extracellular] + proton [extracellular] ⇌ Ethanol [cytoplasm] + proton [cytoplasm]

49. iron (II) transport via ABC system
   ATP [cytoplasm] + Fe2+ [extracellular] + Water [cytoplasm] → ADP [cytoplasm] + Fe2+ [cytoplasm] + proton [cytoplasm] + hydrogenphosphate [cytoplasm]
   Genes: Paraclostridium_bifermentans_ATCC_638__.RAST.CDS.2091 or Paraclostridium_bifermentans_ATCC_638__.RAST.CDS.2313 or Paraclostridium_bifermentans_ATCC_638__.RAST.CDS.3004

50. iron (III) transport via ABC system, EC 3.6.3.30
   ATP [cytoplasm] + Fe3+ [extracellular] + Water [cytoplasm] → ADP [cytoplasm] + Fe3+ [cytoplasm] + proton [cytoplasm] + hydrogenphosphate [cytoplasm]

51. Ferrichrome transport via ABC module
   ATP [cytoplasm] + Ferrichrome [extracellular] + Water [cytoplasm] → ADP [cytoplasm] + Ferrichrome [cytoplasm] + proton [cytoplasm] + hydrogenphosphate [cytoplasm]
   Genes: (Paraclostridium_bifermentans_ATCC_638__.RAST.CDS.913 and Paraclostridium_bifermentans_ATCC_638__.RAST.CDS.912 and Paraclostridium_bifermentans_ATCC_638__.RAST.CDS.911) or unknown genes and Paraclostridium_bifermentans_ATCC_638__.RAST.CDS.2552 and unknown gene)

52. Folate Transport via Proton Symport
   Folate [extracellular] + proton [extracellular] ⇌ Folate [cytoplasm] + proton [cytoplasm]

53. formate transport in via proton symport
   Formate [extracellular] + proton [extracellular] ⇌ Formate [cytoplasm] + proton [cytoplasm]
   Genes: Paraclostridium_bifermentans_ATCC_638__.RAST.CDS.3052 or Paraclostridium_bifermentans_ATCC_638__.RAST.CDS.3051 or Paraclostridium_bifermentans_ATCC_638__.RAST.CDS.504

54. D-fructose transport via PEP:Pyr PTS
   D-Fructose [extracellular] + Phosphoenolpyruvate [cytoplasm] → D-Fructose 1-phosphate [cytoplasm] + Pyruvate [cytoplasm]
   Genes: (Paraclostridium_bifermentans_ATCC_638__.RAST.CDS.2888 or Paraclostridium_bifermentans_ATCC_638__.RAST.CDS.1166) and (Paraclostridium_bifermentans_ATCC_638__.RAST.CDS.1166 or Paraclostridium_bifermentans_ATCC_638__.RAST.CDS.2888) and (Paraclostridium_bifermentans_ATCC_638__.RAST.CDS.1166 or Paraclostridium_bifermentans_ATCC_638__.RAST.CDS.2888 or Paraclostridium_bifermentans_ATCC_638__.RAST.CDS.2889) and unknown gene and Paraclostridium_bifermentans_ATCC_638__.RAST.CDS.2784

55. Galactitol transport via PEP:Pyr PTS
   galactitol [extracellular] + Phosphoenolpyruvate [cytoplasm] → Galactitol 1-phosphate [cytoplasm] + Pyruvate [cytoplasm]
   Genes: unknown genes and Paraclostridium_bifermentans_ATCC_638__.RAST.CDS.2784 and unknown genes

56. D-glucosamine transport via PEP:Pyr PTS
   D-Glucosamine [extracellular] + Phosphoenolpyruvate [cytoplasm] → D-Glucosamine 6-phosphate [cytoplasm] + Pyruvate [cytoplasm]
   Genes: unknown gene and Paraclostridium_bifermentans_ATCC_638__.RAST.CDS.2784

57. D-glucose transport via ABC system, EC 3.6.3.17
   ATP [cytoplasm] + D-glucose [extracellular] + Water [cytoplasm] → ADP [cytoplasm] + D-glucose [cytoplasm] + proton [cytoplasm] + hydrogenphosphate [cytoplasm]
   Genes: (Paraclostridium_bifermentans_ATCC_638__.RAST.CDS.771 and unknown gene and Paraclostridium_bifermentans_ATCC_638__.RAST.CDS.770) or Paraclostridium_bifermentans_ATCC_638__.RAST.CDS.863

58. D-glucose transport via PEP:Pyr PTS
   D-glucose [extracellular] + Phosphoenolpyruvate [cytoplasm] → D-Glucose 6-phosphate [cytoplasm] + Pyruvate [cytoplasm]
   Genes: (Paraclostridium_bifermentans_ATCC_638__.RAST.CDS.1315 and Paraclostridium_bifermentans_ATCC_638__.RAST.CDS.1315 and Paraclostridium_bifermentans_ATCC_638__.RAST.CDS.1315) or (Paraclostridium_bifermentans_ATCC_638__.RAST.CDS.1315 and Paraclostridium_bifermentans_ATCC_638__.RAST.CDS.2784 and Paraclostridium_bifermentans_ATCC_638__.RAST.CDS.1315 and unknown gene and Paraclostridium_bifermentans_ATCC_638__.RAST.CDS.1315) or ((Paraclostridium_bifermentans_ATCC_638__.RAST.CDS.1201 or Paraclostridium_bifermentans_ATCC_638__.RAST.CDS.276) and (Paraclostridium_bifermentans_ATCC_638__.RAST.CDS.276 or Paraclostridium_bifermentans_ATCC_638__.RAST.CDS.1201))

59. 4-aminobutyrate/glutamate antiport
   4-Aminobutanoate [cytoplasm] + L-glutamate [extracellular] ⇌ 4-Aminobutanoate [extracellular] + L-glutamate [cytoplasm]
   Genes: Paraclostridium_bifermentans_ATCC_638__.RAST.CDS.2832 or Paraclostridium_bifermentans_ATCC_638__.RAST.CDS.2836

60. L-glutamate transport via proton symport, reversible
   L-glutamate [extracellular] + proton [extracellular] ⇌ L-glutamate [cytoplasm] + proton [cytoplasm]
   Genes: Paraclostridium_bifermentans_ATCC_638__.RAST.CDS.1414 or Paraclostridium_bifermentans_ATCC_638__.RAST.CDS.1034 or Paraclostridium_bifermentans_ATCC_638__.RAST.CDS.748

61. Glycyl-L-asparagine transport via ABC system
   ATP [cytoplasm] + Glycyl-L-asparagine [extracellular] + Water [cytoplasm] → ADP [cytoplasm] + Glycyl-L-asparagine [cytoplasm] + proton [cytoplasm] + hydrogenphosphate [cytoplasm]
   Genes: Paraclostridium_bifermentans_ATCC_638__.RAST.CDS.3065 or Paraclostridium_bifermentans_ATCC_638__.RAST.CDS.2289 or Paraclostridium_bifermentans_ATCC_638__.RAST.CDS.2290 or Paraclostridium_bifermentans_ATCC_638__.RAST.CDS.2195 or Paraclostridium_bifermentans_ATCC_638__.RAST.CDS.2291 or Paraclostridium_bifermentans_ATCC_638__.RAST.CDS.2197 or Paraclostridium_bifermentans_ATCC_638__.RAST.CDS.3063 or Paraclostridium_bifermentans_ATCC_638__.RAST.CDS.3064 or Paraclostridium_bifermentans_ATCC_638__.RAST.CDS.2196 or Paraclostridium_bifermentans_ATCC_638__.RAST.CDS.962 or Paraclostridium_bifermentans_ATCC_638__.RAST.CDS.2293 or Paraclostridium_bifermentans_ATCC_638__.RAST.CDS.3059 or Paraclostridium_bifermentans_ATCC_638__.RAST.CDS.3060 or Paraclostridium_bifermentans_ATCC_638__.RAST.CDS.2133 or Paraclostridium_bifermentans_ATCC_638__.RAST.CDS.1363 or Paraclostridium_bifermentans_ATCC_638__.RAST.CDS.1018 or Paraclostridium_bifermentans_ATCC_638__.RAST.CDS.2199 or Paraclostridium_bifermentans_ATCC_638__.RAST.CDS.1757

62. Glycyl-L-aspartate transport via ABC system
   ATP [cytoplasm] + Glycyl-L-aspartate [extracellular] + Water [cytoplasm] → ADP [cytoplasm] + Glycyl-L-aspartate [cytoplasm] + proton [cytoplasm] + hydrogenphosphate [cytoplasm]
   Genes: Paraclostridium_bifermentans_ATCC_638__.RAST.CDS.3065 or Paraclostridium_bifermentans_ATCC_638__.RAST.CDS.2290 or Paraclostridium_bifermentans_ATCC_638__.RAST.CDS.2289 or Paraclostridium_bifermentans_ATCC_638__.RAST.CDS.2195 or Paraclostridium_bifermentans_ATCC_638__.RAST.CDS.3063 or Paraclostridium_bifermentans_ATCC_638__.RAST.CDS.2291 or Paraclostridium_bifermentans_ATCC_638__.RAST.CDS.2197 or Paraclostridium_bifermentans_ATCC_638__.RAST.CDS.2196 or Paraclostridium_bifermentans_ATCC_638__.RAST.CDS.3064 or Paraclostridium_bifermentans_ATCC_638__.RAST.CDS.962 or Paraclostridium_bifermentans_ATCC_638__.RAST.CDS.1757 or Paraclostridium_bifermentans_ATCC_638__.RAST.CDS.2199 or Paraclostridium_bifermentans_ATCC_638__.RAST.CDS.1018 or Paraclostridium_bifermentans_ATCC_638__.RAST.CDS.1363 or Paraclostridium_bifermentans_ATCC_638__.RAST.CDS.3059 or Paraclostridium_bifermentans_ATCC_638__.RAST.CDS.3060 or Paraclostridium_bifermentans_ATCC_638__.RAST.CDS.2133 or Paraclostridium_bifermentans_ATCC_638__.RAST.CDS.2293

63. Glycine betaine transport via ABC system
   ATP [cytoplasm] + glycine betaine [extracellular] + Water [cytoplasm] → ADP [cytoplasm] + glycine betaine [cytoplasm] + proton [cytoplasm] + hydrogenphosphate [cytoplasm]
   Genes: Paraclostridium_bifermentans_ATCC_638__.RAST.CDS.1132 or Paraclostridium_bifermentans_ATCC_638__.RAST.CDS.1133

64. Glycine betaine transport via proton symport, reversible
   glycine betaine [extracellular] + proton [extracellular] ⇌ glycine betaine [cytoplasm] + proton [cytoplasm]
   Genes: Paraclostridium_bifermentans_ATCC_638__.RAST.CDS.2115 or Paraclostridium_bifermentans_ATCC_638__.RAST.CDS.1176

65. glycerol-3-phosphate transport in via proton symport
   Glycerol 3-phosphate [extracellular] + proton [extracellular] ⇌ Glycerol 3-phosphate [cytoplasm] + proton [cytoplasm]
   Genes: Paraclostridium_bifermentans_ATCC_638__.RAST.CDS.2052

66. Gly-Cys ABC transporter
   ATP [cytoplasm] + Gly-Cys [extracellular] + Water [cytoplasm] → ADP [cytoplasm] + Gly-Cys [cytoplasm] + proton [cytoplasm] + hydrogenphosphate [cytoplasm]
   Genes: Paraclostridium_bifermentans_ATCC_638__.RAST.CDS.2195 or Paraclostridium_bifermentans_ATCC_638__.RAST.CDS.2289 or Paraclostridium_bifermentans_ATCC_638__.RAST.CDS.2290 or Paraclostridium_bifermentans_ATCC_638__.RAST.CDS.3065 or Paraclostridium_bifermentans_ATCC_638__.RAST.CDS.3063 or Paraclostridium_bifermentans_ATCC_638__.RAST.CDS.2197 or Paraclostridium_bifermentans_ATCC_638__.RAST.CDS.2291 or Paraclostridium_bifermentans_ATCC_638__.RAST.CDS.2196 or Paraclostridium_bifermentans_ATCC_638__.RAST.CDS.3064 or Paraclostridium_bifermentans_ATCC_638__.RAST.CDS.962 or Paraclostridium_bifermentans_ATCC_638__.RAST.CDS.2293 or Paraclostridium_bifermentans_ATCC_638__.RAST.CDS.3060 or Paraclostridium_bifermentans_ATCC_638__.RAST.CDS.2133 or Paraclostridium_bifermentans_ATCC_638__.RAST.CDS.3059 or Paraclostridium_bifermentans_ATCC_638__.RAST.CDS.2199 or Paraclostridium_bifermentans_ATCC_638__.RAST.CDS.1757 or Paraclostridium_bifermentans_ATCC_638__.RAST.CDS.1363 or Paraclostridium_bifermentans_ATCC_638__.RAST.CDS.1018

67. Glycerol Transport via Channel
   Glycerol [cytoplasm] ⇌ Glycerol [extracellular]
   Genes: Paraclostridium_bifermentans_ATCC_638__.RAST.CDS.2060 or Paraclostridium_bifermentans_ATCC_638__.RAST.CDS.237

68. Glycyl-L-glutamine transport via ABC system
   ATP [cytoplasm] + Glycyl-L-glutamine [extracellular] + Water [cytoplasm] → ADP [cytoplasm] + Glycyl-L-glutamine [cytoplasm] + proton [cytoplasm] + hydrogenphosphate [cytoplasm]
   Genes: Paraclostridium_bifermentans_ATCC_638__.RAST.CDS.2195 or Paraclostridium_bifermentans_ATCC_638__.RAST.CDS.2290 or Paraclostridium_bifermentans_ATCC_638__.RAST.CDS.2289 or Paraclostridium_bifermentans_ATCC_638__.RAST.CDS.3065 or Paraclostridium_bifermentans_ATCC_638__.RAST.CDS.3063 or Paraclostridium_bifermentans_ATCC_638__.RAST.CDS.2197 or Paraclostridium_bifermentans_ATCC_638__.RAST.CDS.2291 or Paraclostridium_bifermentans_ATCC_638__.RAST.CDS.2196 or Paraclostridium_bifermentans_ATCC_638__.RAST.CDS.3064 or Paraclostridium_bifermentans_ATCC_638__.RAST.CDS.962 or Paraclostridium_bifermentans_ATCC_638__.RAST.CDS.2293 or Paraclostridium_bifermentans_ATCC_638__.RAST.CDS.3059 or Paraclostridium_bifermentans_ATCC_638__.RAST.CDS.2133 or Paraclostridium_bifermentans_ATCC_638__.RAST.CDS.3060 or Paraclostridium_bifermentans_ATCC_638__.RAST.CDS.2199 or Paraclostridium_bifermentans_ATCC_638__.RAST.CDS.1757 or Paraclostridium_bifermentans_ATCC_638__.RAST.CDS.1363 or Paraclostridium_bifermentans_ATCC_638__.RAST.CDS.1018

Subsystem: Transport, extracellular